De Novo Triacylglycerol Biosynthesis TG(20:4(5Z,8Z,11Z,14Z)/18:3(6Z,9Z,12Z)/20:5(5Z,8Z,11Z,14Z,17Z)) (SMP0024875, PW025750)

Organism: Homo sapiens
Category: Metabolic

Description
A triglyceride (TG, triacylglycerol, TAG, or triacylglyceride) is an ester derived from glycerol and three fatty acids. Triglycerides are the main constituents of body fat in humans and other animals, as well as vegetable fat. They are also present in the blood to enable the bidirectional transference of adipose fat and blood glucose from the liver, and are a major component of human skin oils. (Wikipedia) De novo biosynthesis of triglycerides is also known as the phosphatidic acid pathway, and it is mainly associated with the liver and adipose tissue. All membrane-localized enzymes are coloured dark green in the image. First, dihydroxyacetone phosphate (or glycerone phosphate) from glycolysis is used by the cytosolic enzyme glycerol-3-phosphate dehydrogenase [NAD(+)] to synthesize sn-glycerol 3-phosphate. Second, the mitochondrial outer membrane enzyme glycerol-3-phosphate acyltransferase esterifies an acyl-group to the sn-1 position of sn-glycerol 3-phosphate to form 1-acyl-sn-glycerol 3-phosphate (lysophosphatidic acid or LPA). The next three steps are localized to the endoplasmic reticulum membrane. The enzyme 1-acyl-sn-glycerol-3-phosphate acyltransferase converts LPA into phosphatidic acid (1,2-diacyl-sn-glycerol 3-phosphate) by esterifying an acyl-group to the sn-2 position of the glycerol backbone. Next, magnesium-dependent phosphatidate phosphatase catalyzes the conversion of phosphatidic acid into diacylglycerol. Last, the enzyme diacylglycerol O-acyltransferase synthesizes triacylglycerol from diacylglycerol and a fatty acyl-CoA.

Proteins
Glycerol-3-phosphate acyltransferase 1, mitochondrial (GPAM, Q9HCL2); Glycerol-3-phosphate dehydrogenase [NAD(+)], cytoplasmic (GPD1, P21695); 1-acyl-sn-glycerol-3-phosphate acyltransferase alpha (AGPAT1, Q99943); Diacylglycerol O-acyltransferase 1 (DGAT1, O75907); Phosphatidate phosphatase LPIN1 (LPIN1, Q14693)

Metabolites
Arachidonyl-CoA; Coenzyme A; DG(20:4(5Z,8Z,11Z,14Z)/18:3(6Z,9Z,12Z)/0:0); Dihydroxyacetone phosphate; Eicosapentaenoyl-CoA; Glycerol 3-phosphate; Hydrogen Ion; LPA(20:4(5Z,8Z,11Z,14Z)/0:0); NAD; NADH; PA(20:4(5Z,8Z,11Z,14Z)/18:3(6Z,9Z,12Z)); Phosphate; TG(20:4(5Z,8Z,11Z,14Z)/18:3(6Z,9Z,12Z)/20:5(5Z,8Z,11Z,14Z,17Z)); Water; gamma-Linolenoyl-CoA

Steps
1. NADH + Dihydroxyacetone phosphate + Hydrogen Ion => NAD + Glycerol 3-phosphate; catalyst: Glycerol-3-phosphate dehydrogenase [NAD(+)], cytoplasmic (GPD1)
2. Arachidonyl-CoA + Glycerol 3-phosphate => Coenzyme A + LPA(20:4(5Z,8Z,11Z,14Z)/0:0); catalyst: Glycerol-3-phosphate acyltransferase 1, mitochondrial (GPAM)
3. LPA(20:4(5Z,8Z,11Z,14Z)/0:0) + gamma-Linolenoyl-CoA => Coenzyme A + PA(20:4(5Z,8Z,11Z,14Z)/18:3(6Z,9Z,12Z)); catalyst: 1-acyl-sn-glycerol-3-phosphate acyltransferase alpha (AGPAT1)
4. Water + PA(20:4(5Z,8Z,11Z,14Z)/18:3(6Z,9Z,12Z)) => DG(20:4(5Z,8Z,11Z,14Z)/18:3(6Z,9Z,12Z)/0:0) + Phosphate; catalyst: Phosphatidate phosphatase LPIN1 (LPIN1)
5. Eicosapentaenoyl-CoA + DG(20:4(5Z,8Z,11Z,14Z)/18:3(6Z,9Z,12Z)/0:0) => Coenzyme A + TG(20:4(5Z,8Z,11Z,14Z)/18:3(6Z,9Z,12Z)/20:5(5Z,8Z,11Z,14Z,17Z)); catalyst: Diacylglycerol O-acyltransferase 1 (DGAT1)

Linked pathways
Glycolysis via Dihydroxyacetone phosphate

References
PMID 18238778, PMID 21873652, PMID 16214399, PMID 8944226, PMID 24549054, PMID 7772607, PMID 14702039, PMID 17974005